blankName (saracardoso/Metabolic_Models): Omega-3 fatty acid metabolism
Organism: Homo sapiens
75 reactions and 53 genes.

- H+ + linolenoyl-CoA + NADPH + O2 => (6Z,9Z,12Z,15Z)-octadecatetraenoyl-CoA + 2 H2O + NADP+ in the cytosol. MAR02472 (EC 1.14.19.-), encoded by FADS2 or FADS1 or FADS3. Closed in the default model.
- (6Z,9Z,12Z,15Z)-octadecatetraenoyl-CoA + H+ + malonyl-CoA => 3-keto-eicosa-8,11,14,17-all-cis-tetraenoyl-CoA + CO2 + CoA in the cytosol. MAR02475 (EC 2.3.1.199), encoded by ELOVL5 or ELOVL1 or ELOVL4 or ELOVL3 or ELOVL7 or ELOVL6 or ELOVL2. PMID 10970790, 10970790. MetaNetX MNXR103792.
- 3-keto-eicosa-8,11,14,17-all-cis-tetraenoyl-CoA + H+ + NADPH => 3(S)-hydroxy-all-cis-8,11,14,17-eicosatetraenoyl-CoA + NADP+ in the cytosol. MAR02478 (EC 1.1.1.330), encoded by HSD17B12. PMID 10970790, 10970790. MetaNetX MNXR103794.
- 3(S)-hydroxy-all-cis-8,11,14,17-eicosatetraenoyl-CoA => eicosa-(2E,8Z,11Z,14Z,17Z)-pentaenoyl-CoA + H2O in the cytosol. MAR02480 (EC 4.2.1.134), encoded by HACD3 or HIGD2A or HACD1 or HACD4 or HACD2. PMID 10970790, 10970790. MetaNetX MNXR103795.
- eicosa-(2E,8Z,11Z,14Z,17Z)-pentaenoyl-CoA + H+ + NADPH => (8Z,11Z,14Z,17Z)-eicosatetraenoyl-CoA + NADP+ in the cytosol. MAR02482 (EC 1.3.1.93), encoded by TECR or TECRL. PMID 10970790, 10970790. MetaNetX MNXR103790.
- (8Z,11Z,14Z,17Z)-eicosatetraenoyl-CoA + H+ + NADPH + O2 => (5Z,8Z,11Z,14Z,17Z)-eicosapentaenoyl-CoA + 2 H2O + NADP+ in the cytosol. MAR02484 (EC 1.14.19.-), encoded by FADS2 or FADS1 or FADS3. Closed in the default model.
- (5Z,8Z,11Z,14Z,17Z)-eicosapentaenoyl-CoA + H+ + malonyl-CoA => 3-oxo-docosa-7,10,13,16,19-all-cis-pentaenoyl-CoA + CO2 + CoA in the cytosol. MAR02486 (EC 2.3.1.199), encoded by ELOVL5 or ELOVL1 or ELOVL4 or ELOVL3 or ELOVL7 or ELOVL6 or ELOVL2. PMID 10970790, 10970790. MetaNetX MNXR103797.
- 3-oxo-docosa-7,10,13,16,19-all-cis-pentaenoyl-CoA + H+ + NADPH => 3(S)-hydroxy-docosa-7,10,13,16,19-all-cis-pentaenoyl-CoA + NADP+ in the cytosol. MAR02489 (EC 1.1.1.330), encoded by HSD17B12. PMID 10970790, 10970790. MetaNetX MNXR103798.
- 3(S)-hydroxy-docosa-7,10,13,16,19-all-cis-pentaenoyl-CoA => 2-trans-7,10,13,16,19-all-cis-docosahexaenoyl-CoA + H2O in the cytosol. MAR02491 (EC 4.2.1.134), encoded by HACD3 or HIGD2A or HACD1 or HACD4 or HACD2. PMID 10970790, 10970790. MetaNetX MNXR103799.
- 2-trans-7,10,13,16,19-all-cis-docosahexaenoyl-CoA + H+ + NADPH => (7Z,10Z,13Z,16Z,19Z)-docosapentaenoyl-CoA + NADP+ in the cytosol. MAR02493 (EC 1.3.1.93), encoded by TECR or TECRL. PMID 10970790, 10970790. MetaNetX MNXR103796.
- (7Z,10Z,13Z,16Z,19Z)-docosapentaenoyl-CoA + H+ + NADPH + O2 => (4Z,7Z,10Z,13Z,16Z,19Z)-docosahexaenoyl-CoA + 2 H2O + NADP+ in the cytosol. MAR02495, no gene assigned. Closed in the default model.
- (7Z,10Z,13Z,16Z,19Z)-docosapentaenoyl-CoA + H+ + malonyl-CoA => 3-oxo-tetracosa-9,12,15,18,21-all-cis-pentaenoyl-CoA + CO2 + CoA in the cytosol. MAR02497 (EC 2.3.1.199), encoded by ELOVL5 or ELOVL1 or ELOVL4 or ELOVL3 or ELOVL7 or ELOVL6 or ELOVL2. PMID 10970790, 10970790. MetaNetX MNXR103801.
- 3-oxo-tetracosa-9,12,15,18,21-all-cis-pentaenoyl-CoA + H+ + NADPH => 3(S)-hydroxy-tetracosa-9,12,15,18,21-all-cis-pentaenoyl-CoA + NADP+ in the cytosol. MAR02499 (EC 1.1.1.330), encoded by HSD17B12. PMID 10970790, 10970790. MetaNetX MNXR103802.
- 3(S)-hydroxy-tetracosa-9,12,15,18,21-all-cis-pentaenoyl-CoA => 2-trans-9,12,15,18,21-all-cis-tetracosahexaenoyl-CoA + H2O in the cytosol. MAR02501 (EC 4.2.1.134), encoded by HACD3 or HIGD2A or HACD1 or HACD4 or HACD2. PMID 10970790, 10970790. MetaNetX MNXR103803.
- 2-trans-9,12,15,18,21-all-cis-tetracosahexaenoyl-CoA + H+ + NADPH => (9Z,12Z,15Z,18Z,21Z)-tetracosapentaenoyl-CoA + NADP+ in the cytosol. MAR02503 (EC 1.3.1.93), encoded by TECR or TECRL. PMID 10970790, 10970790. MetaNetX MNXR103800.
- (9Z,12Z,15Z,18Z,21Z)-tetracosapentaenoyl-CoA + H+ + NADH + O2 => (6Z,9Z,12Z,15Z,18Z,21Z)-tetracosahexaenoyl-CoA + 2 H2O + NAD+ in the cytosol. MAR02505 (EC 1.14.19.3), encoded by FADS2 or FADS1 or FADS3. Closed in the default model.
- (8Z,11Z,14Z,17Z)-eicosatetraenoyl-CoA + H+ + malonyl-CoA => 3-oxo-docosa-10,13,16,19-all-cis-tetraenoyl-CoA + CO2 + CoA in the cytosol. MAR02515 (EC 2.3.1.199), encoded by ELOVL5 or ELOVL1 or ELOVL4 or ELOVL3 or ELOVL7 or ELOVL6 or ELOVL2. PMID 10970790, 10970790. MetaNetX MNXR103821.
- 3-oxo-docosa-10,13,16,19-all-cis-tetraenoyl-CoA + H+ + NADPH => 3(S)-hydroxy-docosa-10,13,16,19-all-cis-tetraenoyl-CoA + NADP+ in the cytosol. MAR02516 (EC 1.1.1.330), encoded by HSD17B12. PMID 10970790, 10970790. MetaNetX MNXR103822.
- 3(S)-hydroxy-docosa-10,13,16,19-all-cis-tetraenoyl-CoA => H2O + trans,cis,cis,cis,cis-2,10,13,16,19-docosapentaenoyl-CoA in the cytosol. MAR02518 (EC 4.2.1.134), encoded by HACD3 or HIGD2A or HACD1 or HACD4 or HACD2. PMID 10970790, 10970790. MetaNetX MNXR103823.
- H+ + NADPH + trans,cis,cis,cis,cis-2,10,13,16,19-docosapentaenoyl-CoA => 10,13,16,19-docosatetraenoyl-CoA + NADP+ in the cytosol. MAR02520 (EC 1.3.1.93), encoded by TECR or TECRL. PMID 10970790, 10970790. MetaNetX MNXR103820.
- 10,13,16,19-docosatetraenoyl-CoA + H+ + malonyl-CoA => 3-oxo-tetracosa-12,15,18,21-all-cis-tetraenoyl-CoA + CO2 + CoA in the cytosol. MAR02522 (EC 2.3.1.199), encoded by ELOVL5 or ELOVL1 or ELOVL4 or ELOVL3 or ELOVL7 or ELOVL6 or ELOVL2. PMID 10970790, 10970790. MetaNetX MNXR103825.
- 3-oxo-tetracosa-12,15,18,21-all-cis-tetraenoyl-CoA + H+ + NADPH => 3(S)-hydroxy-tetracosa-12,15,18,21-all-cis-tetraenoyl-CoA + NADP+ in the cytosol. MAR02524 (EC 1.1.1.330), encoded by HSD17B12. PMID 10970790, 10970790. MetaNetX MNXR103826.
- 3(S)-hydroxy-tetracosa-12,15,18,21-all-cis-tetraenoyl-CoA => H2O + trans,cis,cis,cis,cis-2,12,15,18,21-tetracosapentaenoyl-CoA in the cytosol. MAR02526 (EC 4.2.1.134), encoded by HACD3 or HIGD2A or HACD1 or HACD4 or HACD2. PMID 10970790, 10970790. MetaNetX MNXR103827.
- H+ + NADPH + trans,cis,cis,cis,cis-2,12,15,18,21-tetracosapentaenoyl-CoA => 12,15,18,21-tetracosatetraenoyl-CoA + NADP+ in the cytosol. MAR02528 (EC 1.3.1.93), encoded by TECR or TECRL. PMID 10970790, 10970790. MetaNetX MNXR103824.
- (6Z,9Z,12Z,15Z,18Z,21Z)-tetracosahexaenoyl-CoA + O2 => delta2-THA-CoA + H2O2 in the peroxisome. MAR02510 (EC 1.3.3.6), encoded by ACOX3 or ACOX1. PMID 11734209, 11734209.
- delta2-THA-CoA + H2O => 3-hydroxy-THA-CoA in the peroxisome. MAR02511 (EC 4.2.1.17), encoded by HADHA and EHHADH and ECI1 and ECI2. PMID 11734209, 11734209.
- 3-hydroxy-THA-CoA + NAD+ => 3-keto-THA-CoA + H+ + NADH in the peroxisome. MAR02512 (EC 1.1.1.35, 1.1.1.211), encoded by ACAA1 and EHHADH and HSD17B4. PMID 11734209, 11734209.
- 3-keto-THA-CoA + CoA => (4Z,7Z,10Z,13Z,16Z,19Z)-docosahexaenoyl-CoA + acetyl-CoA in the peroxisome. MAR02513 (EC 2.3.1.16), encoded by ACAA1 and MYO5B. PMID 11734209, 11734209. KEGG R07937.
- H+ + linolenoyl-CoA + malonyl-CoA => 3-oxoeicosa-cis,cis,cis-11,14,17-trienoyl-CoA + CO2 + CoA in the cytosol. MAR02530 (EC 2.3.1.199), encoded by ELOVL5 or ELOVL1 or ELOVL4 or ELOVL3 or ELOVL7 or ELOVL6 or ELOVL2. PMID 10970790, 10970790. MetaNetX MNXR103812.
- 3-oxoeicosa-cis,cis,cis-11,14,17-trienoyl-CoA + H+ + NADPH => (3S)-hydroxy-eicosa-cis,cis,cis-11,14,17-trienoyl-CoA + NADP+ in the cytosol. MAR02533 (EC 1.1.1.330), encoded by HSD17B12. PMID 10970790, 10970790. MetaNetX MNXR103813.
- (3S)-hydroxy-eicosa-cis,cis,cis-11,14,17-trienoyl-CoA => H2O + trans,cis,cis,cis-2,11,14,17-eicosatetraenoyl-CoA in the cytosol. MAR02535 (EC 4.2.1.134), encoded by HACD3 or HIGD2A or HACD1 or HACD4 or HACD2. PMID 10970790, 10970790. MetaNetX MNXR103814.
- H+ + NADPH + trans,cis,cis,cis-2,11,14,17-eicosatetraenoyl-CoA => (11Z,14Z,17Z)-eicosatrienoyl-CoA + NADP+ in the cytosol. MAR02537 (EC 1.3.1.93), encoded by TECR or TECRL. PMID 10970790, 10970790. MetaNetX MNXR103815.
- (11Z,14Z,17Z)-eicosatrienoyl-CoA + H+ + malonyl-CoA => 3-oxo-docosa-13,16,19-all-cis-trienoyl-CoA + CO2 + CoA in the cytosol. MAR02540 (EC 2.3.1.199), encoded by ELOVL5 or ELOVL1 or ELOVL4 or ELOVL3 or ELOVL7 or ELOVL6 or ELOVL2. PMID 10970790, 10970790. MetaNetX MNXR103821.
- 3-oxo-docosa-13,16,19-all-cis-trienoyl-CoA + H+ + NADPH => 3(S)-hydroxy-docosa-13,16,19-all-cis-trienoyl-CoA + NADP+ in the cytosol. MAR02541 (EC 1.1.1.330), encoded by HSD17B12. PMID 10970790, 10970790. MetaNetX MNXR103822.
- 3(S)-hydroxy-docosa-13,16,19-all-cis-trienoyl-CoA => H2O + trans,cis,cis,cis-2,13,16,19-docosatetraenoyl-CoA in the cytosol. MAR02542 (EC 4.2.1.134), encoded by HACD3 or HIGD2A or HACD1 or HACD4 or HACD2. PMID 10970790, 10970790. MetaNetX MNXR103823.
- H+ + NADPH + trans,cis,cis,cis-2,13,16,19-docosatetraenoyl-CoA => 13,16,19-docosatrienoyl-CoA + NADP+ in the cytosol. MAR02543 (EC 1.3.1.93), encoded by TECR or TECRL. PMID 10970790, 10970790. MetaNetX MNXR103820.
- EPA + O2 => 5(S)-HpEPE in the cytosol. MAR02544 (EC 1.13.11.34), encoded by ALOX5. PMID 10617998. MetaNetX MNXR103921.
- 5(S)-HEPE + H2O <=> 5(S)-HpEPE + 2 H+ in the cytosol. MAR02545, no gene assigned. PMID 6330066. MetaNetX MNXR103927.
- 5(S)-HpEPE <=> H2O + leukotriene A5 in the cytosol. MAR02549, no gene assigned. PMID 8847485. MetaNetX MNXR103922.
- H2O + leukotriene A5 => 5,12-dihydroxy-(6E)-LTB5 in the cytosol. MAR02550, no gene assigned. PMID 8847485. MetaNetX MNXR103926.
- H2O + leukotriene A5 <=> leukotriene B5 in the cytosol. MAR02551 (EC 3.3.2.6), encoded by LTA4H. PMID 6330066, 6096400. MetaNetX MNXR103925.
- H+ + leukotriene B5 + NADPH + O2 => 20-hydroxy-LTB5 + H2O + NADP+ in the cytosol. MAR02553 (EC 1.14.13.30), encoded by CYP4F11 or CYP4F22 or CYP4F2 or CYP4F8 or CYP4F3. PMID 8847485. MetaNetX MNXR103937.
- GSH + leukotriene A5 <=> leukotriene C5 in the cytosol. MAR02552 (EC 4.4.1.20), encoded by LTC4S. PMID 6096400, 6330066. MetaNetX MNXR103929.
- H2O + leukotriene C5 <=> glutamate + leukotriene D5 in the cytosol. MAR02556 (EC 2.3.2.2), encoded by GGT5 or GGT1 or GGTLC2 or GGT7 or GGT2P or GGT6 or GGTLC3. PMID 6096400, 6330066. MetaNetX MNXR103928.
- 5(S)-HEPE + NADP+ <=> 5-oxo-EPE + H+ + NADPH in the cytosol. MAR02546 (EC 1.1.1.184), encoded by DHRS4 or CBR1 or CBR3. PMID 8847485. MetaNetX MNXR103935.
- 5(S)-HEPE + NADP+ <=> 5-oxo-EPE + H+ + NADPH in the peroxisome. MAR02548 (EC 1.1.1.184), encoded by DHRS4 or CBR1 or CBR3. PMID 8847485. MetaNetX MNXR103935.
- H+ + leukotriene B5 + NADPH + O2 => 20-hydroxy-LTB5 + H2O + NADP+ in the endoplasmic reticulum. MAR02555 (EC 1.14.13.30), encoded by CYP4F11 or CYP4F22 or CYP4F2 or CYP4F8 or CYP4F3. PMID 8847485. MetaNetX MNXR103937.
- EPA + O2 => 15(R)-HpEPE in the cytosol. MAR02557 (EC 1.14.99.1), encoded by PTGS2 or PTGS1. PMID 11034610. MetaNetX MNXR103923.
- 15(R)-HpEPE => 15(S)-HpEPE in the cytosol. MAR02558, no gene assigned. Closed in the default model.
- 15(R)-HEPE + H2O <=> 15(R)-HpEPE + 2 H+ in the cytosol. MAR02560, no gene assigned.
- 15(S)-HEPE + H2O => 15(S)-HpEPE + 2 H+ in the cytosol. MAR02559, no gene assigned. PMID 11034610. MetaNetX MNXR103924. Closed in the default model.
- 15(R)-HEPE + O2 => 5(S),6(S)-epoxy-15(R)-HEPE + H2O in the cytosol. MAR02561 (EC 1.13.11.34), encoded by ALOX5. MetaNetX MNXR103931.
- 5(S),6(S)-epoxy-15(R)-HEPE + H2O => 15-epi-lipoxin B5 in the cytosol. MAR02562 (EC 3.3.2.9, 3.3.2.10), encoded by EPHX2 or EPHX1. PMID 11034610. MetaNetX MNXR103933.
- 5(S),6(S)-epoxy-15(R)-HEPE + H2O => 15-epi-lipoxin A5 in the cytosol. MAR02563 (EC 3.3.2.9, 3.3.2.10), encoded by EPHX2 or EPHX1. PMID 11034610. MetaNetX MNXR103934.
- EPA + O2 => 5(S)-HpEPE in the nucleus. MAR02565 (EC 1.13.11.34), encoded by ALOX5. PMID 10617998. MetaNetX MNXR103921.
- EPA + O2 => 15(R)-HpEPE in the nucleus. MAR02566 (EC 1.14.99.1), encoded by PTGS2 or PTGS1. PMID 11034610. MetaNetX MNXR103923.
- 15(R)-HEPE + H2O <=> 15(R)-HpEPE + 2 H+ in the nucleus. MAR02567, no gene assigned.
- 15(R)-HEPE + O2 => 5(S),6(S)-epoxy-15(R)-HEPE + H2O in the nucleus. MAR02568 (EC 1.13.11.34), encoded by ALOX5. PMID 11034610. MetaNetX MNXR103931.
- EPA + O2 => 15(R)-HpEPE in the endoplasmic reticulum. MAR02570 (EC 1.14.99.1), encoded by PTGS2 or PTGS1. PMID 11034610. MetaNetX MNXR103923.
- 15(R)-HEPE + H2O <=> 15(R)-HpEPE + 2 H+ in the endoplasmic reticulum. MAR02571, no gene assigned.
- 15(R)-HEPE + O2 => 5(S),6(S)-epoxy-15(R)-HEPE + H2O in the endoplasmic reticulum. MAR02572 (EC 1.13.11.34), encoded by ALOX5. PMID 11034610. MetaNetX MNXR103931.
- 5(S),6(S)-epoxy-15(R)-HEPE + H2O => 15-epi-lipoxin A5 in the endoplasmic reticulum. MAR02573 (EC 3.3.2.9, 3.3.2.10), encoded by EPHX2 or EPHX1. PMID 11034610. MetaNetX MNXR103934.
- 5(S),6(S)-epoxy-15(R)-HEPE + H2O => 15-epi-lipoxin B5 in the endoplasmic reticulum. MAR02574 (EC 3.3.2.9, 3.3.2.10), encoded by EPHX2 or EPHX1. PMID 11034610. MetaNetX MNXR103933.
- EPA + O2 => 15(R)-HpEPE in the peroxisome. MAR02576 (EC 1.14.99.1), encoded by PTGS2 or PTGS1. PMID 11034610. MetaNetX MNXR103923.
- 15(R)-HEPE + H2O <=> 15(R)-HpEPE + 2 H+ in the peroxisome. MAR02577, no gene assigned.
- 15(R)-HEPE + O2 => 5(S),6(S)-epoxy-15(R)-HEPE + H2O in the peroxisome. MAR02578 (EC 1.13.11.34), encoded by ALOX5. MetaNetX MNXR103931.
- 5(S),6(S)-epoxy-15(R)-HEPE + H2O => 15-epi-lipoxin A5 in the peroxisome. MAR02579 (EC 3.3.2.9, 3.3.2.10), encoded by EPHX2 or EPHX1. PMID 11034610. MetaNetX MNXR103934.
- 5(S),6(S)-epoxy-15(R)-HEPE + H2O => 15-epi-lipoxin B5 in the peroxisome. MAR02580 (EC 3.3.2.9, 3.3.2.10), encoded by EPHX2 or EPHX1. PMID 11034610. MetaNetX MNXR103933.
- EPA + H+ + NADPH + 2 O2 => H2O + NADP+ + PGH3 in the cytosol. MAR02581 (EC 1.14.99.1), encoded by PTGS2 or PTGS1 or TBCB. Closed in the default model.
- PGH3 => prostaglandin E3 in the cytosol. MAR02583 (EC 5.3.99.3), encoded by PTGES3 or PTGES2 or PTGES. PMID 12234478. MetaNetX MNXR103930. Closed in the default model.
- EPA + H+ + NADPH + 2 O2 => H2O + NADP+ + PGH3 in the nucleus. MAR02582 (EC 1.14.99.1), encoded by PTGS2 or PTGS1 or TBCB. Closed in the default model.
- PGH3 => prostaglandin E3 in the nucleus. MAR02584 (EC 5.3.99.3), encoded by PTGES3 or PTGES2 or PTGES. PMID 12234478. MetaNetX MNXR103930. Closed in the default model.
- (18R)-HEPE + O2 => 5,6-epoxy,(18R)-HEPE + H2O in the cytosol. MAR02586 (EC 1.13.11.34), encoded by ALOX5. MetaNetX MNXR103936.
- 5,12,18R-TriHEPE <=> 5,6-epoxy,(18R)-HEPE + H2O in the cytosol. MAR02587, no gene assigned. PMID 11034610. MetaNetX MNXR103932.
- (18R)-hydroxy-(5Z,8Z,11Z,14Z,16E)-eicosapentaenoic acid + O2 <=> 5,6-epoxy,(18R)-HEPE + H2O in the cytosol. MAR02588 (EC 1.13.11.34), encoded by ALOX5. PMID 11034610. MetaNetX MNXR103936.